Cardiolipin Biosynthesis CL(18:4(6Z,9Z,12Z,15Z)/20:5(5Z,8Z,11Z,14Z,17Z)/22:6(4Z,7Z,10Z,13Z,16Z,19Z)/20:4(5Z,8Z,11Z,14Z)) (SMP0298517)

Organism: Mus musculus
Category: Metabolite Pathway / Metabolic

Description
Cardiolipin (CL) is an important component of the inner mitochondrial membrane where it constitutes about 20% of the total lipid composition. It is essential for the optimal function of numerous enzymes that are involved in mitochondrial energy metabolism (Wikipedia). Cardiolipin biosynthesis occurs mainly in the mitochondria, but there also exists an alternative synthesis route for CDP-diacylglycerol that takes place in the endoplasmic reticulum. This second route may supplement this pathway. All membrane-localized enzymes are coloured dark green in the image. First, dihydroxyacetone phosphate (or glycerone phosphate) from glycolysis is used by the cytosolic enzyme glycerol-3-phosphate dehydrogenase [NAD(+)] to synthesize sn-glycerol 3-phosphate. Second, the mitochondrial outer membrane enzyme glycerol-3-phosphate acyltransferase esterifies an acyl-group to the sn-1 position of sn-glycerol 3-phosphate to form 1-acyl-sn-glycerol 3-phosphate (lysophosphatidic acid or LPA). Third, the enzyme 1-acyl-sn-glycerol-3-phosphate acyltransferase converts LPA into phosphatidic acid (PA or 1,2-diacyl-sn-glycerol 3-phosphate) by esterifying an acyl-group to the sn-2 position of the glycerol backbone. PA is then transferred to the inner mitochondrial membrane to continue cardiolipin synthesis. Fourth, magnesium-dependent phosphatidate cytidylyltransferase catalyzes the conversion of PA into CDP-diacylglycerol. Fifth, CDP-diacylglycerol--glycerol-3-phosphate 3-phosphatidyltransferase synthesizes phosphatidylglycerophosphate (PGP). Sixth, phosphatidylglycerophosphatase and protein-tyrosine phosphatase dephosphorylates PGP to form phosphatidylglycerol (PG). Last, cardiolipin synthase catalyzes the synthesis of cardiolipin by transferring a phosphatidyl group from a second CDP-diacylglycerol to PG. It requires a divalent metal cation cofactor.

Reactions among these elements
1. Dihydroxyacetone phosphate + NADH => Glycerol 3-phosphate + NAD; catalyst: Glycerol-3-phosphate dehydrogenase [NAD(+)], cytoplasmic (Gpd1)
2. Stearidonoyl-CoA + Glycerol 3-phosphate => Coenzyme A + LysoPA(18:4(6Z,9Z,12Z,15Z)/0:0); catalyst: Glycerol-3-phosphate acyltransferase (Gpam)
3. LysoPA(18:4(6Z,9Z,12Z,15Z)/0:0) + Eicosapentaenoyl-CoA => Coenzyme A + PA(18:4(6Z,9Z,12Z,15Z)/20:5(5Z,8Z,11Z,14Z,17Z)); catalyst: 1-Acyl-sn-glycerol-3-phosphate acyltransferase epsilon

Proteins
Glycerol-3-phosphate dehydrogenase [NAD(+)], cytoplasmic (Gpd1, P13707); Glycerol-3-phosphate dehydrogenase [NAD(+)], cytoplasmic (Gpd1, Q5DTS5); 1-Acyl-sn-glycerol-3-phosphate acyltransferase epsilon (Agpat5, Q9D1E8); 1-acyl-sn-glycerol-3-phosphate acyltransferase epsilon (Agpat5, Q8CGN6); Phosphatidate cytidylyltransferase 2 (Cds2, Q99L43); Phosphatidate cytidylyltransferase 2 (Cds2, Q6NSU1); CDP-diacylglycerol--glycerol-3-phosphate 3-phosphatidyltransferase, mitochondrial (Pgs1, Q8BHF7); CDP-diacylglycerol--glycerol-3-phosphate 3-phosphatidyltransferase, mitochondrial (Pgs1, Q8R4R7); Phosphatidylglycerophosphatase and protein-tyrosine phosphatase 1 (Ptpmt1, Q66GT5); Phosphatidylglycerophosphatase and protein-tyrosine phosphatase 1 (Ptpmt1, Q9D622); Glycerol-3-phosphate acyltransferase; Cardiolipin synthase

Genes in the diagram
Gpam, Crls1

Metabolites
CDP-DG(22:6(4Z,7Z,10Z,13Z,16Z,19Z)/20:4(5Z,8Z,11Z,14Z)); Coenzyme A; Cytidine monophosphate; Cytidine triphosphate; Dihydroxyacetone phosphate; Eicosapentaenoyl-CoA; Glycerol 3-phosphate; Hydrogen Ion; LysoPA(18:4(6Z,9Z,12Z,15Z)/0:0); NAD; NADH; PA(18:4(6Z,9Z,12Z,15Z)/20:5(5Z,8Z,11Z,14Z,17Z)); PG(16:0/16:0); Phosphate; Pyrophosphate; Stearidonoyl-CoA; Water

References
PMID 3027100, PMID 3755721, PMID 3015943, PMID 1721057, PMID 16682971, PMID 16141072